One subsystem of Bacteroides_intestinalis (ChildrenGutMicrobialGEMs), a genome-scale metabolic model of Bacteroides intestinalis: 17 reactions.

- H+ + L-Arginine -> CO2 + Agmatine in the cyrosol. L-Arginine carboxy-lyase (EC 4.1.1.19), no gene assigned.
- H2O + Agmatine -> NH3 + N-Carbamoylputrescine in the cyrosol. Agmatine iminohydrolase (EC 3.5.3.12), no gene assigned.
- H2O + Agmatine -> Urea + Putrescine in the cyrosol. Agmatine amidinohydrolase (EC 3.5.3.11), encoded by unknown gene.
- NAD + L-Proline <-> H+ + NADH + 1-Pyrroline-5-carboxylate in the cyrosol. L-Proline:NAD+ 5-oxidoreductase (EC 1.5.1.2), no gene assigned.
- NADP + L-Proline <-> H+ + NADPH + 1-Pyrroline-5-carboxylate in the cyrosol. L-Proline:NADP+ 5-oxidoreductase (EC 1.5.1.2), no gene assigned.
- 2-Oxoglutarate + N-Acetylornithine <-> L-Glutamate + 2-Acetamido-5-oxopentanoate in the cyrosol. N2-Acetyl-L-ornithine:2-oxoglutarate aminotransferase (EC 2.6.1.11), no gene assigned.
- H+ + ATP + L-Glutamate <-> ADP + L-Glutamyl 5-phosphate in the cyrosol. ATP:L-glutamate 5-phosphotransferase (EC 2.7.2.11), no gene assigned.
- NADPH + L-Glutamyl 5-phosphate -> NADP + Phosphate + L-Glutamate5-semialdehyde in the cyrosol. L-Glutamate-5-semialdehyde:NADP+ 5-oxidoreductase (phosphorylationg) (EC 1.2.1.41), no gene assigned.
- H2O + NAD + L-Glutamate5-semialdehyde -> 2 H+ + NADH + L-Glutamate in the cyrosol. L-Glutamate 5-semialdehyde:NAD+ oxidoreductase (EC 1.5.1.12), no gene assigned.
- L-Glutamate5-semialdehyde -> H+ + H2O + 1-Pyrroline-5-carboxylate in the cyrosol. L-glutamate 5-semialdehyde dehydratase (spontaneous), encoded by unknown gene.
- L-Arginine + H2O -> Urea + Ornithine in the cyrosol. L-Arginine amidinohydrolase (EC 3.5.3.1), no gene assigned.
- H2O + N-Acetylornithine <-> Acetate + Ornithine in the cyrosol. N2-Acetyl-L-ornithine amidohydrolase (EC 3.5.1.14), no gene assigned.
- H+ + Ornithine -> CO2 + Putrescine in the cyrosol. L-Ornithine carboxy-lyase (EC 4.1.1.17), encoded by unknown gene.
- Carbamoylphosphate + N-Acetylornithine -> 2 H+ + Phosphate + N-Acetyl-L-citrulline in the cyrosol. carbamoyl-phosphate:N2-acetyl-L-ornithine carbamoyltransferase (EC 2.1.3.9), no gene assigned.
- H+ + ATP + N-Acetyl-L-glutamate <-> ADP + n-acetylglutamyl-phosphate in the cyrosol. ATP:N-acetyl-L-glutamate 5-phosphotransferase (EC 2.7.2.8), no gene assigned.
- NADPH + n-acetylglutamyl-phosphate -> NADP + Phosphate + 2-Acetamido-5-oxopentanoate in the cyrosol. N-Acetyl-L-glutamate-5-semialdehyde:NADP+ 5-oxidoreductase (EC 1.2.1.38), no gene assigned.
- FAD + trans-4-Hydroxy-L-proline <-> FADH2 + 3-Hydroxy-L-1-pyrroline-5-carboxylate in the cyrosol. trans-4-Hydroxy-L-proline:NAD+ oxidoreductase (EC 1.5.-.-), no gene assigned.

Subsystem: Arginine and proline metabolism